Terpenoid backbone biosynthesis in Timonella senegalensis JC301
Subsystem of 1095772.3 (emmamglass/ProbioticsAndWomensHealth), a genome-scale metabolic model of Timonella senegalensis JC301. It holds 12 reactions and 9 genes.
The model file names no subsystems; reactions are grouped by the subsystem or pathway that their identifiers have in BiGG, VMH, KEGG or MetaCyc, so a group may be only a fragment of its pathway.
Identifiers like ske:Sked_30290 are KEGG genes, often of other species, which seem to stand in for this genome's matching genes.

1. Cdp-Me Kinase, EC 2.7.1.148
   4--cytidine5-diphospho-2-C-methyl-D-erythritol + ATP <=> 2-phospho-4--cytidine5-diphospho-2-C-methyl-D-erythritol + ADP + H+  (cytosol)
   Genes: ske:Sked_30290

2. 2-C-methyl-D-erythritol 2,4-cyclodiphosphate synthase, EC 4.6.1.12
   2-C-methyl-D-erythritol2-4-cyclodiphosphate + CMP => 2-phospho-4--cytidine5-diphospho-2-C-methyl-D-erythritol  (cytosol)
   Genes: jde:Jden_2074

3. (E)-4-hydroxy-3-methylbut-2-en-1-yl-diphosphate:oxidized ferredoxin, EC 1.17.7.1
   2 H+ + 2-C-methyl-D-erythritol2-4-cyclodiphosphate + 2 Reducedferredoxin <=> H2O + 1-Hydroxy-2-methyl-2-butenyl 4-diphosphate + 2 Oxidizedferredoxin  (cytosol)
   Genes: jde:Jden_1013

4. (E)-4-hydroxy-3-methylbut-2-en-1-yl diphosphate reductase, EC 1.17.1.2
   1-Hydroxy-2-methyl-2-butenyl 4-diphosphate + NADH + H+ => H2O + NAD + DMAPP  (cytosol)
   Genes: jde:Jden_0747

5. (2E,6E)-farnesyl diphosphate synthetase, EC 2.5.1.1
   DMAPP + Isopentenyldiphosphate => PPi + H+ + Geranyldiphosphate  (cytosol)
   Genes: ske:Sked_15850

6. (2E,6E)-farnesyl diphosphate synthase, EC 2.5.1.10
   Isopentenyldiphosphate + Geranyldiphosphate => PPi + H+ + Farnesyldiphosphate  (cytosol)
   Genes: ske:Sked_15850

7. Trans,Trans-Farnesyl-Diphosphate:Isopentenyl-Diphosphate Farnesyltranstransferase, EC 2.5.1.29
   Isopentenyldiphosphate + Farnesyldiphosphate => Geranylgeranyl diphosphate + PPi + H+  (cytosol)
   Genes: ske:Sked_15850

8. Heppp Synthase, EC 2.5.1.30
   4 Isopentenyldiphosphate + Farnesyldiphosphate => all-trans-Heptaprenyl diphosphate + 4 PPi + 4 H+  (cytosol)
   Genes: jde:Jden_0553

9. Z-farnesyl diphosphate synthase, EC 2.5.1.68
   Isopentenyldiphosphate + Geranyldiphosphate => (2Z,6E)-Farnesyl diphosphate + PPi + H+  (cytosol)
   Genes: jde:Jden_1887

10. (E)-4-hydroxy-3-methylbut-2-en-1-yl diphosphate reductase, EC 1.17.1.2
   NADPH + H+ + 1-Hydroxy-2-methyl-2-butenyl 4-diphosphate => H2O + NADP + Isopentenyldiphosphate  (cytosol)
   Genes: jde:Jden_0747

11. Di-Trans,Poly-Cis-Decaprenyl-Diphosphate:Isopentenyl-Diphosphate, EC 2.5.1.31
   trans,trans,cis-Geranylgeranyl diphosphate + 7 Isopentenyldiphosphate => 7 PPi + 7 H+ + Bactoprenyl diphosphate  (cytosol)
   Genes: jde:Jden_1538

12. 1-Deoxy-D-xylulose-5-phosphate isomeroreductase, EC 1.1.1.267
   2-C-methyl-D-erythritol4-phosphate + NADP <=> 1-deoxy-D-xylulose5-phosphate + NADPH + H+  (cytosol)
   Genes: xya:ET471_11420